Cardiolipin Biosynthesis CL(a-13:0/18:2(9Z,11Z)/i-20:0/21:0) (PW567877)

Organism: Bos taurus
Category: Metabolic
Propagated by homology from PW358846

Reactions among these elements
1. Dihydroxyacetone phosphate + NADH => Glycerol 3-phosphate + NAD; enzyme: Glycerol-3-phosphate dehydrogenase [NAD(+)], cytoplasmic (GPD1)
2. Anteisotridecanoyl-CoA + Glycerol 3-phosphate => Coenzyme A + LysoPA(a-13:0/0:0); enzyme: Glycerol-3-phosphate acyltransferase
3. LysoPA(a-13:0/0:0) + (9Z,11Z)-Octadecadienoyl-CoA => PA(a-13:0/18:2(9Z,11Z)) + Coenzyme A; enzyme: 1-Acyl-sn-glycerol-3-phosphate acyltransferase epsilon
4. Cytidine triphosphate + PA(a-13:0/18:2(9Z,11Z)) => Pyrophosphate + CDP-DG(a-13:0/18:2(9Z,11Z)); enzyme: Phosphatidate cytidylyltransferase 2
5. CDP-DG(a-13:0/18:2(9Z,11Z)) + Glycerol 3-phosphate => PGP(a-13:0/18:2(9Z,11Z)) + Cytidine monophosphate; enzyme: CDP-diacylglycerol--glycerol-3-phosphate 3-phosphatidyltransferase, mitochondrial

Proteins
Glycerol-3-phosphate dehydrogenase [NAD(+)], cytoplasmic (GPD1, Q5EA88); Glycerol-3-phosphate dehydrogenase [NAD(+)], cytoplasmic (GPD1, Q2HJE6); Phosphatidate cytidylyltransferase 2 (CDS2, A0JNC1); CDP-diacylglycerol--glycerol-3-phosphate 3-phosphatidyltransferase, mitochondrial (PGS1, Q2KJ28); Glycerol-3-phosphate acyltransferase; 1-Acyl-sn-glycerol-3-phosphate acyltransferase epsilon; Phosphatidylglycerophosphatase and protein-tyrosine phosphatase 1; Cardiolipin synthase

Genes in the diagram
GPAM, AGPAT4, PTPMT1, CRLS1

Metabolites
(9Z,11Z)-Octadecadienoyl-CoA; Anteisotridecanoyl-CoA; CDP-DG(a-13:0/18:2(9Z,11Z)); Coenzyme A; Cytidine monophosphate; Cytidine triphosphate; Dihydroxyacetone phosphate; Glycerol 3-phosphate; Hydrogen Ion; LysoPA(a-13:0/0:0); NAD; NADH; PA(a-13:0/18:2(9Z,11Z)); PG(16:0/16:0); PGP(a-13:0/18:2(9Z,11Z)); Phosphate; Pyrophosphate; Water

Description
Cardiolipin (CL) is an important component of the inner mitochondrial membrane where it constitutes about 20% of the total lipid composition. It is essential for the optimal function of numerous enzymes that are involved in mitochondrial energy metabolism (Wikipedia). Cardiolipin biosynthesis occurs mainly in the mitochondria, but there also exists an alternative synthesis route for CDP-diacylglycerol that takes place in the endoplasmic reticulum. This second route may supplement this pathway. All membrane-localized enzymes are coloured dark green in the image. First, dihydroxyacetone phosphate (or glycerone phosphate) from glycolysis is used by the cytosolic enzyme glycerol-3-phosphate dehydrogenase [NAD(+)] to synthesize sn-glycerol 3-phosphate. Second, the mitochondrial outer membrane enzyme glycerol-3-phosphate acyltransferase esterifies an acyl-group to the sn-1 position of sn-glycerol 3-phosphate to form 1-acyl-sn-glycerol 3-phosphate (lysophosphatidic acid or LPA). Third, the enzyme 1-acyl-sn-glycerol-3-phosphate acyltransferase converts LPA into phosphatidic acid (PA or 1,2-diacyl-sn-glycerol 3-phosphate) by esterifying an acyl-group to the sn-2 position of the glycerol backbone. PA is then transferred to the inner mitochondrial membrane to continue cardiolipin synthesis. Fourth, magnesium-dependent phosphatidate cytidylyltransferase catalyzes the conversion of PA into CDP-diacylglycerol. Fifth, CDP-diacylglycerol--glycerol-3-phosphate 3-phosphatidyltransferase synthesizes phosphatidylglycerophosphate (PGP). Sixth, phosphatidylglycerophosphatase and protein-tyrosine phosphatase dephosphorylates PGP to form phosphatidylglycerol (PG). Last, cardiolipin synthase catalyzes the synthesis of cardiolipin by transferring a phosphatidyl group from a second CDP-diacylglycerol to PG. It requires a divalent metal cation cofactor.